blankName (saracardoso/Metabolic_Models): Transport reactions (part 11 of 21)
Organism: Homo sapiens
4034 reactions and 586 genes.

- galfucgalacglcgal14acglcgalgluside heparan sulfate [cytosol] → galfucgalacglcgal14acglcgalgluside heparan sulfate [extracellular]. MAR08300, no gene assigned. Closed in the default model.
- galgalfucfucgalacglcgalacglcgal14acglcgalgluside heparan sulfate [cytosol] → galgalfucfucgalacglcgalacglcgal14acglcgalgluside heparan sulfate [extracellular]. MAR08304, no gene assigned. Closed in the default model.
- fucfucfucgalacglc13galacglcgal14acglcgalgluside heparan sulfate [cytosol] ⇌ fucfucfucgalacglc13galacglcgal14acglcgalgluside heparan sulfate [extracellular]. MAR08311, no gene assigned.
- fucfuc132galacglcgal14acglcgalgluside heparan sulfate [cytosol] → fucfuc132galacglcgal14acglcgalgluside heparan sulfate [extracellular]. MAR08313, no gene assigned. Closed in the default model.
- fucfucfucgalacglcgal14acglcgalgluside heparan sulfate [cytosol] → fucfucfucgalacglcgal14acglcgalgluside heparan sulfate [extracellular]. MAR08315, no gene assigned. Closed in the default model.
- IV3Neu5Ac,III4Fuc-Lc4Cer [cytosol] → IV3Neu5Ac,III4Fuc-Lc4Cer [extracellular]. MAR08321, no gene assigned. Closed in the default model.
- lacto-N-fucopentaosyl-III-ceramide [cytosol] → lacto-N-fucopentaosyl-III-ceramide [extracellular]. MAR08324, no gene assigned. Closed in the default model.
- 3,8-LD1 [cytosol] ⇌ 3,8-LD1 [extracellular]. MAR08329, no gene assigned.
- III3Fuc-nLc6Cer [cytosol] → III3Fuc-nLc6Cer [extracellular]. MAR08336, no gene assigned. Closed in the default model.
- VI3NeuAc-nLc6Cer [cytosol] → VI3NeuAc-nLc6Cer [extracellular]. MAR08339, no gene assigned. Closed in the default model.
- L-arabinose [cytosol] ⇌ L-arabinose [extracellular]. MAR08340, no gene assigned.
- L-arabitol [cytosol] → L-arabitol [extracellular]. MAR08343, no gene assigned.
- chitin-component [cytosol] → chitin-component [extracellular]. MAR08374, no gene assigned. Closed in the default model.
- H2O2 [cytosol] ⇌ H2O2 [extracellular]. MAR08408, no gene assigned.
- 2,6-dimethylheptanoyl-carnitine [cytosol] ⇌ 2,6-dimethylheptanoyl-carnitine [extracellular]. MAR08420, no gene assigned.
- 1-alkyl-2-lysoglycerol-3-phosphocholine [cytosol] → 1-alkyl-2-lysoglycerol-3-phosphocholine [extracellular]. MAR08520, no gene assigned. Closed in the default model.
- tyramine-O-sulfate [cytosol] → tyramine-O-sulfate [extracellular]. MAR08536, no gene assigned. Closed in the default model.
- maltodecaose [cytosol] → maltodecaose [extracellular]. MAR08567, no gene assigned. Closed in the default model.
- maltose [cytosol] ⇌ maltose [extracellular]. MAR08586, encoded by SLC2A3.
- androsterone [cytosol] ⇌ androsterone [extracellular]. MAR08593, no gene assigned.
- limonene [cytosol] ⇌ limonene [extracellular]. MAR08595, no gene assigned.
- (-)-trans-carveol [cytosol] ⇌ (-)-trans-carveol [extracellular]. MAR08597, no gene assigned.
- perillyl alcohol [cytosol] → perillyl alcohol [extracellular]. MAR08599, no gene assigned. Closed in the default model.
- (+)-alpha-pinene [cytosol] → (+)-alpha-pinene [extracellular]. MAR08600, no gene assigned. Closed in the default model.
- alpha-pinene-oxide [cytosol] → alpha-pinene-oxide [extracellular]. MAR08602, no gene assigned. Closed in the default model.
- aquacob(III)alamin [extracellular] → aquacob(III)alamin [cytosol]. MAR08612, no gene assigned.
- cytosine [cytosol] ⇌ cytosine [extracellular]. MAR08636, encoded by SLC29A2.
- cortisol [cytosol] ⇌ cortisol [extracellular]. MAR08678, no gene assigned.
- corticosterone [cytosol] ⇌ corticosterone [extracellular]. MAR08679, no gene assigned.
- 3-mercaptolactate-cysteine-disulfide [cytosol] → 3-mercaptolactate-cysteine-disulfide [extracellular]. MAR08686, no gene assigned. Closed in the default model.
- beta-carotene [cytosol] ⇌ beta-carotene [extracellular]. MAR08696, no gene assigned.
- dopamine-3-O-sulfate [cytosol] → dopamine-3-O-sulfate [extracellular]. MAR08723, no gene assigned.
- 3 Na+ [extracellular] + selenate [extracellular] → 3 Na+ [cytosol] + selenate [cytosol]. MAR08732, encoded by SLC13A1. Closed in the default model.
- D-tagatose [extracellular] → D-tagatose [cytosol]. MAR08760, no gene assigned. Closed in the default model.
- phenylacetylglutamine [cytosol] ⇌ phenylacetylglutamine [extracellular]. MAR08797, no gene assigned.
- dehydroascorbic acid [cytosol] → dehydroascorbic acid [extracellular]. MAR08846, encoded by SLC2A3 or SLC2A1 or SLC2A4. Closed in the default model.
- 3,5,3-triiodothyronine-4-sulfate [cytosol] → 3,5,3-triiodothyronine-4-sulfate [extracellular]. MAR08849, no gene assigned. Closed in the default model.
- ATP [cytosol] + H2O [cytosol] + testosterone glucuronide [cytosol] → ADP [cytosol] + H+ [cytosol] + Pi [cytosol] + testosterone glucuronide [extracellular]. MAR08850, encoded by ABCC1. Closed in the default model.
- testosterone [cytosol] ⇌ testosterone [extracellular]. MAR08852, no gene assigned.
- 3 Na+ [extracellular] + thiosulfate [extracellular] → 3 Na+ [cytosol] + thiosulfate [cytosol]. MAR08853, encoded by SLC13A1. Closed in the default model.
- thromboxane A2 [cytosol] ⇌ thromboxane A2 [extracellular]. MAR08854, no gene assigned.
- H2O [cytosol] + urea [cytosol] → H2O [extracellular] + urea [extracellular]. MAR08861, encoded by SLC14A2 or SLC14A1. Closed in the default model.
- 12-hydroxydodecanoic acid [cytosol] → 12-hydroxydodecanoic acid [extracellular]. MAR08863, no gene assigned. Closed in the default model.
- 14-hydroxytetradecanoic acid [cytosol] → 14-hydroxytetradecanoic acid [extracellular]. MAR08864, no gene assigned. Closed in the default model.
- 16-hydroxyhexadecanoic acid [cytosol] → 16-hydroxyhexadecanoic acid [extracellular]. MAR08865, no gene assigned. Closed in the default model.
- 19-hydroxytestosterone [cytosol] → 19-hydroxytestosterone [extracellular]. MAR08866, no gene assigned. Closed in the default model.
- aflatoxin B1-exo-8,9-epoxide [cytosol] ⇌ aflatoxin B1-exo-8,9-epoxide [extracellular]. MAR08869, no gene assigned.
- estradiol-17beta [cytosol] ⇌ estradiol-17beta [extracellular]. MAR08870, no gene assigned.
- IV3NeuAc,III3Fuc-nLc4Cer [cytosol] → IV3NeuAc,III3Fuc-nLc4Cer [extracellular]. MAR08873, no gene assigned. Closed in the default model.
- globoside [cytosol] ⇌ globoside [extracellular]. MAR08878, no gene assigned.
- GD1beta [cytosol] → GD1beta [extracellular]. MAR08881, no gene assigned. Closed in the default model.
- GD1c [cytosol] ⇌ GD1c [extracellular]. MAR08883, no gene assigned.
- betaine [extracellular] + 2 Na+ [extracellular] → betaine [cytosol] + 2 Na+ [cytosol]. MAR08889, encoded by SLC6A12. Closed in the default model.
- ATP [cytosol] + H2O [cytosol] + K+ [extracellular] → ADP [cytosol] + H+ [cytosol] + K+ [cytosol] + Pi [cytosol]. MAR08892 (EC 3.6.3.10), encoded by (ATP4A and ATP4B) or (ATP12A and ATP4B). Closed in the default model.
- glycerate [cytosol] → glycerate [extracellular]. MAR08893, no gene assigned.
- GP1calpha [cytosol] ⇌ GP1calpha [extracellular]. MAR08896, no gene assigned.
- GP1c [cytosol] → GP1c [extracellular]. MAR08898, no gene assigned. Closed in the default model.
- GQ1balpha [cytosol] ⇌ GQ1balpha [extracellular]. MAR08899, no gene assigned.
- GQ1b [cytosol] ⇌ GQ1b [extracellular]. MAR08901, no gene assigned.
- GT1a [cytosol] ⇌ GT1a [extracellular]. MAR08903, no gene assigned.
- 4-hydroxy-17beta-estradiol [cytosol] → 4-hydroxy-17beta-estradiol [extracellular]. MAR08905, no gene assigned. Closed in the default model.
- 4-hydroxyphenylacetate [cytosol] ⇌ 4-hydroxyphenylacetate [extracellular]. MAR08907, no gene assigned.
- lactose [Golgi apparatus] → lactose [cytosol]. MAR08913, no gene assigned. Closed in the default model.
- lactose [cytosol] → lactose [lysosome]. MAR08763, no gene assigned. Closed in the default model.
- Na+ [extracellular] + NH3 [cytosol] → Na+ [cytosol] + NH3 [extracellular]. MAR08925, encoded by SLC9A3 or SLC9A1 or SLC9A2. Closed in the default model.
- (1R,2S)-naphthalene 1,2-oxide [cytosol] ⇌ (1R,2S)-naphthalene 1,2-oxide [extracellular]. MAR08927, no gene assigned.
- progesterone [cytosol] ⇌ progesterone [extracellular]. MAR08931, no gene assigned.
- XTP [cytosol] ⇌ XTP [extracellular]. MAR09173, no gene assigned.
- itaconate [cytosol] → itaconate [extracellular]. MAR09175, no gene assigned. Closed in the default model.
- estriol [cytosol] ⇌ estriol [extracellular]. MAR09176, no gene assigned.
- D-arginine [cytosol] ⇌ D-arginine [extracellular]. MAR09182, no gene assigned.
- ADP-glucose [cytosol] → ADP-glucose [extracellular]. MAR09183, no gene assigned. Closed in the default model.
- ADP-mannose [cytosol] → ADP-mannose [extracellular]. MAR09184, no gene assigned. Closed in the default model.
- D-ribulose [cytosol] → D-ribulose [extracellular]. MAR09185, no gene assigned. Closed in the default model.
- glucose-1,6-bisphosphate [cytosol] ⇌ glucose-1,6-bisphosphate [extracellular]. MAR09187, no gene assigned.
- hyodeoxycholate [cytosol] → hyodeoxycholate [extracellular]. MAR09188, no gene assigned. Closed in the default model.
- glycodeoxycholate [cytosol] → glycodeoxycholate [extracellular]. MAR09189, no gene assigned. Closed in the default model.
- adrenaline [cytosol] → adrenaline [extracellular]. MAR09192, encoded by SLC22A2 or SLC29A4 or SLC22A1. Closed in the default model.
- agmatine [cytosol] ⇌ agmatine [extracellular]. MAR09193, encoded by SLC22A2.
- lipoic acid [extracellular] + 2 Na+ [extracellular] → lipoic acid [cytosol] + 2 Na+ [cytosol]. MAR09608, encoded by SLC5A6.
- Na+ [extracellular] + succinate [extracellular] → Na+ [cytosol] + succinate [cytosol]. MAR09610, encoded by SLC13A2.
- L-iduronic acid [cytosol] → L-iduronic acid [extracellular]. MAR09636, no gene assigned.
- 4-aminobutanal [cytosol] ⇌ 4-aminobutanal [extracellular]. MAR09638, no gene assigned.
- alloxan [cytosol] ⇌ alloxan [extracellular]. MAR09639, no gene assigned.
- sphingosine [cytosol] ⇌ sphingosine [extracellular]. MAR09641, no gene assigned.
- ADP-ribose-2-phosphate [cytosol] → ADP-ribose-2-phosphate [extracellular]. MAR09642, no gene assigned. Closed in the default model.
- G00040 [cytosol] → G00040 [extracellular]. MAR09643, no gene assigned. Closed in the default model.
- G00079 [cytosol] → G00079 [extracellular]. MAR09644, no gene assigned. Closed in the default model.
- G00082 [cytosol] → G00082 [extracellular]. MAR09645, no gene assigned. Closed in the default model.
- V3(NeuAc)2-Gb5Cer [cytosol] ⇌ V3(NeuAc)2-Gb5Cer [extracellular]. MAR09647, no gene assigned.
- G00086 [cytosol] → G00086 [extracellular]. MAR09651, no gene assigned. Closed in the default model.
- homovanillate [cytosol] → homovanillate [extracellular]. MAR09652, no gene assigned. Closed in the default model.
- 4-hydroxyretinoic acid [cytosol] → 4-hydroxyretinoic acid [extracellular]. MAR09656, no gene assigned. Closed in the default model.
- 3-deoxy-D-glycero-D-galacto-2-nonulosonic acid [cytosol] ⇌ 3-deoxy-D-glycero-D-galacto-2-nonulosonic acid [extracellular]. MAR09657, no gene assigned.
- eumelanin [cytosol] → eumelanin [extracellular]. MAR09659, no gene assigned. Closed in the default model.
- dolichol [cytosol] → dolichol [extracellular]. MAR09720, no gene assigned. Closed in the default model.
- glycogen [cytosol] ⇌ glycogen [extracellular]. MAR09728, no gene assigned.
- D-glucitol [cytosol] ⇌ D-glucitol [extracellular]. MAR04312, encoded by ARCN1 or COPE or COPA or COPB1 or COPG2 or COPG1 or COPB2.
- creatine-phosphate [mitochondria] → creatine-phosphate [cytosol]. MAR08430, no gene assigned. Closed in the default model.
- creatine-phosphate [cytosol] ⇌ creatine-phosphate [extracellular]. Transport of Creatine Phosphate, Extracellular (Assumed Diffusion), no gene assigned.
- (S)-3-sulfolactate [mitochondria] → (S)-3-sulfolactate [cytosol]. MAR08070, no gene assigned.
- (S)-3-sulfolactate [cytosol] → (S)-3-sulfolactate [extracellular]. MAR08071, no gene assigned.
- SAM [cytosol] → SAM [mitochondria]. MAR09015, encoded by SLC25A26. PMID 14674884.
- CDP [cytosol] → CDP [mitochondria]. MAR09019, no gene assigned.
- pentanoyl-CoA [cytosol] ⇌ pentanoyl-CoA [mitochondria]. MAR00166, no gene assigned.
- heptanoyl-CoA [cytosol] → heptanoyl-CoA [mitochondria]. MAR00172, no gene assigned. Closed in the default model.
- octanoyl-CoA [cytosol] ⇌ octanoyl-CoA [mitochondria]. MAR00175, no gene assigned.
- nonanoyl-CoA [cytosol] → nonanoyl-CoA [mitochondria]. MAR00178, no gene assigned. Closed in the default model.
- decanoyl-CoA [cytosol] ⇌ decanoyl-CoA [mitochondria]. MAR00182, no gene assigned.
- undecanoyl-CoA [cytosol] → undecanoyl-CoA [mitochondria]. MAR00185, no gene assigned. Closed in the default model.
- acyl-CoA pool [cytosol] → acyl-CoA pool [mitochondria]. MAR00578, no gene assigned. PMID 1550861.
- CL pool [cytosol] ⇌ CL pool [mitochondria]. MAR00587, no gene assigned.
- 5(S)-HPETE [cytosol] ⇌ 5(S)-HPETE [mitochondria]. MAR00962, no gene assigned.
- 5-oxo-6-trans-LTB4 [cytosol] ⇌ 5-oxo-6-trans-LTB4 [mitochondria]. MAR01145, no gene assigned.
- 3-oxo-10(R)-hydroxy-octadeca-(6E,8E,12Z)-trienoate [cytosol] ⇌ 3-oxo-10(R)-hydroxy-octadeca-(6E,8E,12Z)-trienoate [mitochondria]. MAR01173, no gene assigned.
- 5-oxo-(6E)-12-epi-LTB4 [cytosol] ⇌ 5-oxo-(6E)-12-epi-LTB4 [mitochondria]. MAR01187, no gene assigned.
- 3-oxo-10(S)-hydroxy-octadeca-(6E,8E,12Z)-trienoate [cytosol] ⇌ 3-oxo-10(S)-hydroxy-octadeca-(6E,8E,12Z)-trienoate [mitochondria]. MAR01215, no gene assigned.
- 20-COOH-10,11-dihydro-LTB4 [cytosol] ⇌ 20-COOH-10,11-dihydro-LTB4 [mitochondria]. MAR01243, no gene assigned.
- 10,11-dihydro-LTB4-CoA [cytosol] → 10,11-dihydro-LTB4-CoA [mitochondria]. MAR01267, no gene assigned. Closed in the default model.
- 10,11-dihydro-12-epi-LTB4 [cytosol] ⇌ 10,11-dihydro-12-epi-LTB4 [mitochondria]. MAR01284, no gene assigned.
- HMG-CoA [cytosol] ⇌ HMG-CoA [mitochondria]. MAR01572, no gene assigned.
- 5beta-cholestan-3alpha,7alpha,12alpha-triol [cytosol] → 5beta-cholestan-3alpha,7alpha,12alpha-triol [mitochondria]. MAR01602, no gene assigned. PMID 12543708. Closed in the default model.
- cholesterol-STAR [cytosol] → cholesterol-STAR [mitochondria]. MAR01925, no gene assigned. Closed in the default model.
- isocaproic-aldehyde [mitochondria] → isocaproic-aldehyde [cytosol]. MAR01930, no gene assigned.
- isocaproic-aldehyde [cytosol] ⇌ isocaproic-aldehyde [extracellular]. MAR08100, no gene assigned.
- pregnenolone [cytosol] ⇌ pregnenolone [mitochondria]. MAR01936, no gene assigned.
- 11-deoxycortisol [cytosol] → 11-deoxycortisol [mitochondria]. MAR01994, no gene assigned. PMID 15583024. Closed in the default model.
- cortisol [cytosol] ⇌ cortisol [mitochondria]. MAR01997, no gene assigned.
- 11-deoxycorticosterone [cytosol] → 11-deoxycorticosterone [mitochondria]. MAR02008, no gene assigned. PMID 15583024.
- aldosterone [mitochondria] → aldosterone [cytosol]. MAR02012, no gene assigned.
- aldosterone [cytosol] ⇌ aldosterone [extracellular]. MAR02013, no gene assigned.
- estrone-2,3-quinone [cytosol] → estrone-2,3-quinone [mitochondria]. MAR02065, no gene assigned. Closed in the default model.
- estrone-3,4-quinone [cytosol] → estrone-3,4-quinone [mitochondria]. MAR02080, no gene assigned. Closed in the default model.
- 17beta-estradiol-3,4-quinone [cytosol] + H+ [inner mitochondria] → 17beta-estradiol-3,4-quinone [mitochondria] + H+ [mitochondria]. MAR02094, no gene assigned. Closed in the default model.
- 17beta-estradiol-2,3-quinone [cytosol] → 17beta-estradiol-2,3-quinone [mitochondria]. MAR02105, no gene assigned. Closed in the default model.
- 2-methyl-3-oxopropanoate [cytosol] → 2-methyl-3-oxopropanoate [mitochondria]. MAR03762, no gene assigned. Closed in the default model.
- methylmalonate [cytosol] ⇌ methylmalonate [mitochondria]. MAR03789, no gene assigned.
- L-glutamate 5-semialdehyde [cytosol] → L-glutamate 5-semialdehyde [mitochondria]. MAR03818, no gene assigned. Closed in the default model.
- H2O2 [cytosol] → H2O2 [mitochondria]. MAR03946, no gene assigned. Closed in the default model.
- aminoacetone [mitochondria] → aminoacetone [cytosol]. MAR03954, no gene assigned.
- aminoacetone [extracellular] ⇌ aminoacetone [cytosol]. Assumed Passive Diffusion into Extracellular Space, no gene assigned.
- thiamin-PP [cytosol] + H+ [inner mitochondria] → H+ [mitochondria] + thiamin-PP [mitochondria]. MAR04205, no gene assigned. Closed in the default model.
- nicotinamide D-ribonucleotide [cytosol] → nicotinamide D-ribonucleotide [mitochondria]. MAR04266, no gene assigned. Closed in the default model.
- phenylacetaldehyde [cytosol] + H+ [inner mitochondria] → H+ [mitochondria] + phenylacetaldehyde [mitochondria]. MAR04684, no gene assigned. Closed in the default model.
- pantetheine [cytosol] → pantetheine [mitochondria]. MAR04720, no gene assigned. Closed in the default model.
- N-pantothenoylcysteine [cytosol] → N-pantothenoylcysteine [mitochondria]. MAR04729, no gene assigned. Closed in the default model.
- 2-aminoadipate 6-semialdehyde [cytosol] + L-2-aminoadipate [mitochondria] → 2-aminoadipate 6-semialdehyde [mitochondria] + L-2-aminoadipate [cytosol]. MAR04738, no gene assigned. Closed in the default model.
- protoporphyrinogen IX [cytosol] → protoporphyrinogen IX [mitochondria]. MAR04754, encoded by ABCB6. Closed in the default model.
- protoporphyrin [cytosol] ⇌ protoporphyrin [mitochondria]. MAR04756, encoded by ABCB6.
- heme [cytosol] ⇌ heme [mitochondria]. MAR04760, encoded by ABCB6. PMID 17785948.
- GDP [cytosol] + GTP [mitochondria] → GDP [mitochondria] + GTP [cytosol]. MAR04843, encoded by ALDH3A1 or ALDH3B2 or ALDH1A3. PMID 11078702. Closed in the default model.
- dUMP [mitochondria] → dUMP [cytosol]. MAR04850, no gene assigned. PMID 12657464, 14519855, 16194150.
- dUMP [cytosol] ⇌ dUMP [nucleus]. MAR07859, no gene assigned.
- malonate [cytosol] + Pi [mitochondria] → malonate [mitochondria] + Pi [cytosol]. MAR04870, encoded by SLC25A10. PMID 14598172, 10585886, 4424886, 4441366, 5099217, 8329439.
- NH3 [cytosol] → NH3 [mitochondria]. MAR04874, no gene assigned. PMID 3888072. Closed in the default model.
- H2O [cytosol] → H2O [mitochondria]. MAR04888, encoded by AQP8. PMID 3888072, 4684694. Closed in the default model.
- O2 [cytosol] ⇌ O2 [mitochondria]. MAR04898, no gene assigned.
- ATP [cytosol] + Pi [mitochondria] → ATP [mitochondria] + Pi [cytosol]. MAR04905, no gene assigned. PMID 8132483.
- CoA [cytosol] ⇌ CoA [mitochondria]. MAR04914, encoded by SLC25A16 or SLC25A42. PMID 14598172, 19429682.
- CO2 [cytosol] → CO2 [mitochondria]. MAR04922, no gene assigned. PMID 3888072, 911815. Closed in the default model.
- urea [cytosol] ⇌ urea [mitochondria]. MAR04951, encoded by AQP9. PMID 10505683, 10747366, 11546670, 12571750, 12856182, 8514890, 9124577.
- thymine [cytosol] → thymine [mitochondria]. MAR04979, no gene assigned. PMID 12838422, 168203, 3728675, 8438778, 12006583, 14747464, 16595656, 17187757, 17279066, 6778226, 7479738, 7419607, 1260500. Closed in the default model.
- dGMP [mitochondria] → dGMP [cytosol]. MAR04998, no gene assigned.
- dihydrothymine [mitochondria] → dihydrothymine [cytosol]. MAR05014, no gene assigned. PMID 1260500. Closed in the default model.
- dihydrothymine [cytosol] + Na+ [cytosol] → Na+ [extracellular] + dihydrothymine [extracellular]. Transport of 5, 6-Dihydrothymine, Sodium Symport (EC 3.1.1.4), no gene assigned. Closed in the default model.
- dihydrothymine [cytosol] → dihydrothymine [extracellular]. Transport of 5, 6-Dihydrothymine, Diffusion (EC 3.1.1.4), no gene assigned. Closed in the default model.
- NH4+ [cytosol] → NH4+ [mitochondria]. MAR05022, encoded by RHAG or RHBG or RHCG. Closed in the default model.
- guanosine [mitochondria] → guanosine [cytosol]. MAR05036, encoded by SLC29A1. PMID 12838422, 12006583, 14747464, 16595656, 17187757, 17279066, 7479738.
- guanosine [cytosol] ⇌ guanosine [extracellular]. MAR05037, encoded by SLC29A1 or SLC29A2. PMID 12838422, 12006583, 14747464, 16595656, 17187757, 17279066, 7479738.
- guanosine [extracellular] + Na+ [extracellular] → guanosine [cytosol] + Na+ [cytosol]. MAR05129, encoded by SLC28A2 or SLC28A3. PMID 12856181, 10772724. Closed in the default model.
- guanosine [cytosol] → guanosine [lysosome]. MAR07729, encoded by SLC29A3. Closed in the default model.
- guanosine [extracellular] + 2 Na+ [extracellular] → guanosine [cytosol] + 2 Na+ [cytosol]. MAR06360, encoded by SLC28A3. PMID 12856181. Closed in the default model.
- guanosine [extracellular] + H+ [extracellular] → guanosine [cytosol] + H+ [cytosol]. Guanosine Transport in via Proton Symport Reversible, encoded by SLC28A3. Closed in the default model.
- Pi [cytosol] + H+ [inner mitochondria] → H+ [mitochondria] + Pi [mitochondria]. MAR05043, encoded by SLC25A3. PMID 14598172, 18406340, 2670944, 8132483.
- mitoApo-[ACP] [cytosol] → mitoApo-[ACP] [mitochondria]. MAR05222, no gene assigned. Closed in the default model.
- STAR [mitochondria] → STAR [cytosol]. MAR05225, no gene assigned. Closed in the default model.
- STAR [cytosol] → STAR [lysosome]. MAR05224, no gene assigned. Closed in the default model.
- dTMP [cytosol] ⇌ dTMP [mitochondria]. MAR05304, no gene assigned. PMID 17124168.
- propanoyl-CoA [cytosol] → propanoyl-CoA [mitochondria]. MAR05361, no gene assigned. Closed in the default model.
- ADP [cytosol] + ATP [mitochondria] → ADP [mitochondria] + ATP [cytosol]. MAR06328, encoded by SLC25A5 or SLC25A4 or SLC25A6. PMID 1459, 18406340, 8132483, 14598172. Closed in the default model.
- ATP [mitochondria] + dATP [cytosol] → ATP [cytosol] + dATP [mitochondria]. MAR06338, encoded by SLC25A19. PMID 14598172.
- ATP [mitochondria] + dGTP [cytosol] → ATP [cytosol] + dGTP [mitochondria]. MAR06339, encoded by SLC25A19. PMID 14598172.
- ATP [mitochondria] + dUTP [cytosol] → ATP [cytosol] + dUTP [mitochondria]. MAR06340, encoded by SLC25A19. PMID 14598172.
- ADP [mitochondria] + dATP [cytosol] → ADP [cytosol] + dATP [mitochondria]. MAR06341, encoded by SLC25A19. PMID 14598172.
- ADP [mitochondria] + dGTP [cytosol] → ADP [cytosol] + dGTP [mitochondria]. MAR06342, encoded by SLC25A19. PMID 14598172.
- ADP [mitochondria] + dUTP [cytosol] → ADP [cytosol] + dUTP [mitochondria]. MAR06343, encoded by SLC25A19. PMID 14598172.
- 3-carboxy-alpha-chromanol [cytosol] ⇌ 3-carboxy-alpha-chromanol [mitochondria]. MAR06438, no gene assigned.
- gamma-carboxyethyl-hydroxychroman [mitochondria] → gamma-carboxyethyl-hydroxychroman [cytosol]. MAR06454, no gene assigned.
- 13-carboxy-gamma-tocopherol [cytosol] → 13-carboxy-gamma-tocopherol [mitochondria]. MAR06469, no gene assigned.
- FAD [mitochondria] + FADH2 [cytosol] → FAD [cytosol] + FADH2 [mitochondria]. MAR06513, no gene assigned. Closed in the default model.
- hydrogen-cyanide [cytosol] → hydrogen-cyanide [mitochondria]. MAR06517, no gene assigned. Closed in the default model.
- 4-hydroxybenzoate [cytosol] ⇌ 4-hydroxybenzoate [mitochondria]. MAR06890, no gene assigned.
- all-trans-decaprenyl-diphosphate [cytosol] ⇌ all-trans-decaprenyl-diphosphate [mitochondria]. MAR06902, no gene assigned.
- H+ [cytosol] → H+ [mitochondria]. MAR07638, encoded by SLC25A14 or UCP1 or SLC25A27 or UCP3 or UCP2.
- glyoxalate [cytosol] → glyoxalate [mitochondria]. MAR07708, no gene assigned. Closed in the default model.
- succinyl-CoA [cytosol] + H+ [inner mitochondria] → H+ [mitochondria] + succinyl-CoA [mitochondria]. MAR07757, encoded by DBI.
- SAH [cytosol] + SAM [mitochondria] ⇌ SAH [mitochondria] + SAM [cytosol]. MAR07769, encoded by SLC25A26. PMID 14674884.
- ATP [mitochondria] + dTTP [cytosol] → ATP [cytosol] + dTTP [mitochondria]. MAR07833, encoded by SLC25A19.
- ADP [mitochondria] + dTTP [cytosol] → ADP [cytosol] + dTTP [mitochondria]. MAR07834, encoded by SLC25A19.
- ADP [mitochondria] + dCTP [cytosol] → ADP [cytosol] + dCTP [mitochondria]. MAR07845, encoded by SLC25A19.
- ATP [mitochondria] + dCTP [cytosol] → ATP [cytosol] + dCTP [mitochondria]. MAR07846, encoded by SLC25A19.
- 10-formyl-THF-glu(5) [mitochondria] → 10-formyl-THF-glu(5) [cytosol]. MAR07914, no gene assigned. Closed in the default model.
- 10-formyl-THF-glu(5) [cytosol] → 10-formyl-THF-glu(5) [lysosome]. MAR07915, no gene assigned. Closed in the default model.
- 10-formyl-THF-glu(6) [mitochondria] → 10-formyl-THF-glu(6) [cytosol]. MAR07917, no gene assigned. Closed in the default model.
- 10-formyl-THF-glu(6) [cytosol] → 10-formyl-THF-glu(6) [lysosome]. MAR07918, no gene assigned. Closed in the default model.
- 10-formyl-THF-glu(7) [mitochondria] → 10-formyl-THF-glu(7) [cytosol]. MAR07923, no gene assigned. Closed in the default model.
- 10-formyl-THF-glu(7) [cytosol] → 10-formyl-THF-glu(7) [lysosome]. MAR07924, no gene assigned. Closed in the default model.
- vitamin D2 [cytosol] ⇌ vitamin D2 [mitochondria]. MAR07995, no gene assigned.
- 25-hydroxyvitamin D2 [cytosol] ⇌ 25-hydroxyvitamin D2 [mitochondria]. MAR07998, no gene assigned.
- (24R)-24,25-dihydroxycalciol [mitochondria] → (24R)-24,25-dihydroxycalciol [cytosol]. MAR08000, no gene assigned. Closed in the default model.
- (24R)-24,25-dihydroxycalciol [cytosol] → (24R)-24,25-dihydroxycalciol [extracellular]. MAR08007, no gene assigned. Closed in the default model.
- 24R,25-dihyoxyvitamin D2 [mitochondria] → 24R,25-dihyoxyvitamin D2 [cytosol]. MAR08001, no gene assigned.
- 24R,25-dihyoxyvitamin D2 [cytosol] → 24R,25-dihyoxyvitamin D2 [extracellular]. MAR08002, no gene assigned.
- calcidiol [cytosol] ⇌ calcidiol [mitochondria]. MAR08009, no gene assigned.
- L-3-amino-isobutanoate [mitochondria] → L-3-amino-isobutanoate [cytosol]. MAR08089, encoded by ABAT.
- L-3-amino-isobutanoate [cytosol] → L-3-amino-isobutanoate [extracellular]. MAR08090, no gene assigned. Closed in the default model.
- L-3-amino-isobutanoate [extracellular] + 2 Na+ [extracellular] ⇌ L-3-amino-isobutanoate [cytosol] + 2 Na+ [cytosol]. 3-Amino-Isobutyrate Transport, Sodium Symport, no gene assigned. PMID 21501141, 15058382, 18195088.
- H+ [extracellular] + L-3-amino-isobutanoate [extracellular] → H+ [cytosol] + L-3-amino-isobutanoate [cytosol]. 3-Amino-Isobutyrate Transport, Proton Symport, no gene assigned. PMID 21501141, 15058382, 18195088. Closed in the default model.
- pentaglutamyl-folate(THF) [mitochondria] → pentaglutamyl-folate(THF) [cytosol]. MAR08120, no gene assigned. Closed in the default model.
- pentaglutamyl-folate(THF) [cytosol] → pentaglutamyl-folate(THF) [lysosome]. MAR08119, no gene assigned. Closed in the default model.
- hexaglutamyl-folate(DHF) [mitochondria] → hexaglutamyl-folate(DHF) [cytosol]. MAR08122, no gene assigned. Closed in the default model.
- hexaglutamyl-folate(DHF) [cytosol] → hexaglutamyl-folate(DHF) [lysosome]. MAR08121, no gene assigned. Closed in the default model.
- hexaglutamyl-folate(THF) [mitochondria] → hexaglutamyl-folate(THF) [cytosol]. MAR08124, no gene assigned. Closed in the default model.
- hexaglutamyl-folate(THF) [cytosol] → hexaglutamyl-folate(THF) [lysosome]. MAR08123, no gene assigned. Closed in the default model.
- heptaglutamyl-folate(DHF) [mitochondria] → heptaglutamyl-folate(DHF) [cytosol]. MAR08126, no gene assigned. Closed in the default model.
- heptaglutamyl-folate(DHF) [cytosol] → heptaglutamyl-folate(DHF) [lysosome]. MAR08125, no gene assigned. Closed in the default model.
- heptaglutamyl-folate(THF) [mitochondria] → heptaglutamyl-folate(THF) [cytosol]. MAR08128, no gene assigned. Closed in the default model.
- heptaglutamyl-folate(THF) [cytosol] → heptaglutamyl-folate(THF) [lysosome]. MAR08127, no gene assigned. Closed in the default model.
- acetaldehyde [cytosol] → acetaldehyde [mitochondria]. MAR08356, no gene assigned. Closed in the default model.
- O2- [cytosol] → O2- [mitochondria]. MAR08411, no gene assigned. Closed in the default model.
- lactaldehyde [cytosol] → lactaldehyde [mitochondria]. MAR08505, no gene assigned. Closed in the default model.
- (R)-S-lactoylglutathione [cytosol] → (R)-S-lactoylglutathione [mitochondria]. MAR08510, no gene assigned. Closed in the default model.
- indole-3-acetaldehyde [cytosol] → indole-3-acetaldehyde [mitochondria]. MAR08562, no gene assigned. Closed in the default model.
- cob(II)alamin [cytosol] → cob(II)alamin [mitochondria]. MAR08614, encoded by MMAA.
- N-acetyl-L-aspartate [mitochondria] → N-acetyl-L-aspartate [cytosol]. MAR08627, no gene assigned. Closed in the default model.
- 3 Na+ [cytosol] + N-acetyl-L-aspartate [cytosol] → 3 Na+ [extracellular] + N-acetyl-L-aspartate [extracellular]. Transport of N-Acetyl-L-Aspartate, no gene assigned. PMID 15836629. Closed in the default model.
- corticosterone [cytosol] → corticosterone [mitochondria]. MAR08680, no gene assigned. Closed in the default model.
- hydroxypyruvate [cytosol] → hydroxypyruvate [mitochondria]. MAR08776, no gene assigned. Closed in the default model.
- thiocyanate [mitochondria] → thiocyanate [cytosol]. MAR08848, no gene assigned. Closed in the default model.
- thiocyanate [cytosol] ⇌ thiocyanate [extracellular]. MAR06514, no gene assigned.
- itaconate [cytosol] → itaconate [mitochondria]. MAR09174, no gene assigned. Closed in the default model.
- agmatine [cytosol] ⇌ agmatine [mitochondria]. MAR09194, no gene assigned.
- glycolate [mitochondria] ⇌ glycolate [cytosol]. MAR09675, no gene assigned.
- glycolate [cytosol] → glycolate [peroxisome]. MAR07705, no gene assigned. Closed in the default model.
- glycolate [cytosol] ⇌ glycolate [extracellular]. Diffusion of Glycolate, no gene assigned.
- indoleacetate [mitochondria] → indoleacetate [cytosol]. MAR09676, no gene assigned. Closed in the default model.
- indoleacetate [cytosol] ⇌ indoleacetate [extracellular]. Transport of Indole-3-Acetate, no gene assigned.
- L-1-pyrroline-3-hydroxy-5-carboxylate [mitochondria] → L-1-pyrroline-3-hydroxy-5-carboxylate [cytosol]. MAR09677, no gene assigned. Closed in the default model.
- 20-COOH-LTB4 [cytosol] ⇌ 20-COOH-LTB4 [peroxisome]. MAR01135, no gene assigned.
- 5-oxo-6-trans-LTB4 [cytosol] ⇌ 5-oxo-6-trans-LTB4 [peroxisome]. MAR01144, no gene assigned.
- 3-oxo-10(R)-hydroxy-octadeca-(6E,8E,12Z)-trienoate [cytosol] ⇌ 3-oxo-10(R)-hydroxy-octadeca-(6E,8E,12Z)-trienoate [peroxisome]. MAR01172, no gene assigned.
- 5-oxo-(6E)-12-epi-LTB4 [cytosol] ⇌ 5-oxo-(6E)-12-epi-LTB4 [peroxisome]. MAR01188, no gene assigned.
- 3-oxo-10(S)-hydroxy-octadeca-(6E,8E,12Z)-trienoate [cytosol] ⇌ 3-oxo-10(S)-hydroxy-octadeca-(6E,8E,12Z)-trienoate [peroxisome]. MAR01214, no gene assigned.
- 20-COOH-10,11-dihydro-LTB4 [cytosol] → 20-COOH-10,11-dihydro-LTB4 [peroxisome]. MAR01242, no gene assigned. Closed in the default model.
- 10,11-dihydro-LTB4-CoA [cytosol] → 10,11-dihydro-LTB4-CoA [peroxisome]. MAR01268, no gene assigned. Closed in the default model.
- 10,11-dihydro-12-epi-LTB4 [cytosol] ⇌ 10,11-dihydro-12-epi-LTB4 [peroxisome]. MAR01283, no gene assigned.
- (R)-mevalonate [cytosol] → (R)-mevalonate [peroxisome]. MAR01443, encoded by SLC16A1. PMID 17180682. Closed in the default model.
- estrone-2,3-quinone [cytosol] → estrone-2,3-quinone [peroxisome]. MAR02067, no gene assigned. Closed in the default model.
- estrone-3,4-quinone [cytosol] → estrone-3,4-quinone [peroxisome]. MAR02082, no gene assigned. Closed in the default model.
- 17beta-estradiol-3,4-quinone [cytosol] → 17beta-estradiol-3,4-quinone [peroxisome]. MAR02093, no gene assigned. Closed in the default model.
- 17beta-estradiol-2,3-quinone [cytosol] → 17beta-estradiol-2,3-quinone [peroxisome]. MAR02104, no gene assigned. Closed in the default model.
- (6Z,9Z,12Z,15Z,18Z)-tetracosapentaenoyl-CoA [cytosol] ⇌ (6Z,9Z,12Z,15Z,18Z)-tetracosapentaenoyl-CoA [peroxisome]. MAR02407, encoded by ABCD1.
- (6Z,9Z,12Z,15Z,18Z,21Z)-tetracosahexaenoyl-CoA [cytosol] ⇌ (6Z,9Z,12Z,15Z,18Z,21Z)-tetracosahexaenoyl-CoA [peroxisome]. MAR02509, encoded by ABCD1.
- 5-oxo-EPE [cytosol] ⇌ 5-oxo-EPE [peroxisome]. MAR02547, no gene assigned.
- ATP [cytosol] + H2O [cytosol] + propanoyl-CoA [cytosol] → ADP [cytosol] + H+ [cytosol] + Pi [cytosol] + propanoyl-CoA [peroxisome]. MAR03008, encoded by IDH3G or PDZD4 or ABCD1 or SLC6A8 or PNCK or DUSP9 or SSR4 or SRPK3 or BCAP31 or PLXNB3 or L1CAM. PMID 18619829. Closed in the default model.
- propanoyl-CoA [cytosol] ⇌ propanoyl-CoA [peroxisome]. MAR05362, no gene assigned.
- (13Z)-eicosenoyl-CoA [cytosol] + ATP [cytosol] + H2O [cytosol] → (13Z)-eicosenoyl-CoA [peroxisome] + ADP [cytosol] + H+ [cytosol] + Pi [cytosol]. MAR03017, encoded by IDH3G or PDZD4 or ABCD1 or SLC6A8 or PNCK or DUSP9 or SSR4 or SRPK3 or BCAP31 or PLXNB3 or L1CAM. PMID 18619829.
- tricosanoyl-CoA [cytosol] ⇌ tricosanoyl-CoA [peroxisome]. MAR03018, encoded by ABCD1.
- (15Z)-tetracosenoyl-CoA [cytosol] → (15Z)-tetracosenoyl-CoA [peroxisome]. MAR03020, encoded by ABCD1.
- 12,15,18,21-tetracosatetraenoyl-CoA [cytosol] ⇌ 12,15,18,21-tetracosatetraenoyl-CoA [peroxisome]. MAR03021, encoded by ABCD1.
- hexacosanoyl-CoA [cytosol] ⇌ hexacosanoyl-CoA [peroxisome]. MAR03022, encoded by ABCD1. PMID 18757502.
- hexacosenoyl-CoA [cytosol] → hexacosenoyl-CoA [peroxisome]. MAR03023, encoded by ABCD1.
- (9Z,12Z,15Z,18Z,21Z)-tetracosapentaenoyl-CoA [cytosol] ⇌ (9Z,12Z,15Z,18Z,21Z)-tetracosapentaenoyl-CoA [peroxisome]. MAR03024, encoded by ABCD1.
- (9Z,12Z,15Z,18Z)-tetracosatetraenoyl-CoA [cytosol] ⇌ (9Z,12Z,15Z,18Z)-tetracosatetraenoyl-CoA [peroxisome]. MAR03025, encoded by ABCD1.
- AMP [peroxisome] + ATP [cytosol] → AMP [cytosol] + ATP [peroxisome]. MAR03473, encoded by SLC25A17. PMID 16756494, 9874197, 12445829, 14598172, 18406340, 9759482.
- H2O2 [cytosol] → H2O2 [peroxisome]. MAR03947, no gene assigned. Closed in the default model.
- isopentenyl-pPP [cytosol] ⇌ isopentenyl-pPP [peroxisome]. MAR03948, no gene assigned.
- hydroxypyruvate [cytosol] → hydroxypyruvate [peroxisome]. MAR04469, no gene assigned. Closed in the default model.
- H2O [cytosol] → H2O [peroxisome]. MAR04890, no gene assigned. PMID 3888072, 4684694. Closed in the default model.
- O2 [cytosol] ⇌ O2 [peroxisome]. MAR04900, no gene assigned.
- ADP [cytosol] + ATP [peroxisome] → ADP [peroxisome] + ATP [cytosol]. MAR04908, encoded by NME1-NME2 or NME3 or NME4 or NME5 or NME7 or AK9 or NME6 or NME1 or NME2. PMID 1459, 18406340, 8132483, 14598172. Closed in the default model.
- CoA [cytosol] → CoA [peroxisome]. MAR04915, no gene assigned. PMID 14598172. Closed in the default model.
- CO2 [cytosol] → CO2 [peroxisome]. MAR04924, no gene assigned. PMID 3888072, 911815. Closed in the default model.
- formyl-CoA [cytosol] ⇌ formyl-CoA [peroxisome]. MAR04945, no gene assigned. PMID 11300510, 16171773, 18288723, 3768436, 911815.
- H+ [cytosol] + Pi [cytosol] → H+ [peroxisome] + Pi [peroxisome]. MAR05344, no gene assigned. PMID 8691743. Closed in the default model.
- PPi [cytosol] ⇌ PPi [peroxisome]. MAR05346, no gene assigned. PMID 3031070, 6253473.
- Na+ [cytosol] ⇌ Na+ [peroxisome]. MAR05453, no gene assigned.
- acylglycerone-phosphate [cytosol] ⇌ acylglycerone-phosphate [peroxisome]. MAR07590, no gene assigned.
- alkyl-glycerone-3-phosphate [cytosol] ⇌ alkyl-glycerone-3-phosphate [peroxisome]. MAR07596, no gene assigned.
- glyoxalate [cytosol] → glyoxalate [peroxisome]. MAR07707, no gene assigned. Closed in the default model.
- NAD+ [peroxisome] → NAD+ [cytosol]. MAR07771, no gene assigned. Closed in the default model.
- NADH [cytosol] → NADH [peroxisome]. MAR07775, no gene assigned. Closed in the default model.
- NADP+ [peroxisome] → NADP+ [cytosol]. MAR07777, no gene assigned.
- NADPH [cytosol] → NADPH [peroxisome]. MAR07779, no gene assigned.
- ADP [cytosol] → ADP [peroxisome]. MAR07782, no gene assigned. Closed in the default model.
- AMP [cytosol] → AMP [peroxisome]. MAR07783, no gene assigned. Closed in the default model.
- ATP [cytosol] → ATP [peroxisome]. MAR07785, no gene assigned. Closed in the default model.
- FADH2 [cytosol] → FADH2 [peroxisome]. MAR07788, no gene assigned. Closed in the default model.
- FAD [cytosol] → FAD [peroxisome]. MAR07790, no gene assigned. Closed in the default model.
- 1-piperideine-6-carboxylate [cytosol] → 1-piperideine-6-carboxylate [peroxisome]. MAR08020, no gene assigned. Closed in the default model.
- acetaldehyde [cytosol] → acetaldehyde [peroxisome]. MAR08359, no gene assigned. Closed in the default model.
- O2- [cytosol] ⇌ O2- [peroxisome]. MAR08414, no gene assigned.
- hypoxanthine [cytosol] → hypoxanthine [peroxisome]. MAR08754, no gene assigned. Closed in the default model.
- ethanol [cytosol] → ethanol [peroxisome]. MAR08756, no gene assigned. Closed in the default model.